Pathway: Carbon metabolism - Staphylococcus aureus subsp. aureus Z172 (MRSA/VISA)
KEGG pathway sauz01200
Organism: Staphylococcus aureus subsp. aureus Z172 (MRSA/VISA) (Prokaryotes > Bacteria > Bacilli > Staphylococcus)
The steps and any description are KEGG's general ones. This genome's genes are matched to them by orthology.
Class: Pathway map

Carbon metabolism is the most basic aspect of life. This map presents an overall view of central carbon metabolism, where the number of carbons is shown for each compound denoted by a circle, excluding a cofactor (CoA, CoM, THF, or THMPT) that is replaced by an asterisk. The map contains carbon utilization pathways of glycolysis (map00010), pentose phosphate pathway (map00030), and citrate cycle (map00020), and six known carbon fixation pathways (map00710 and map00720) as well as some pathways of methane metabolism (map00680). The six carbon fixation pathways are: (1) reductive pentose phosphate cycle (Calvin cycle) in plants and cyanobacteria that perform oxygenic photosynthesis, (2) reductive citrate cycle in photosynthetic green sulfur bacteria and some chemolithoautotrophs, (3) 3-hydroxypropionate bi-cycle in photosynthetic green nonsulfur bacteria, two variants of 4-hydroxybutyrate pathways in Crenarchaeota called (4) hydroxypropionate-hydroxybutyrate cycle and (5) dicarboxylate-hydroxybutyrate cycle, and (6) reductive acetyl-CoA pathway in methanogenic bacteria.

Pentose phosphate pathway (Pentose phosphate cycle) (module M00004, complete in this genome):
1. beta-D-Glucose 6-phosphate => D-Glucono-1,5-lactone 6-phosphate. beta-D-Glucose 6-phosphate + NADP+ <=> D-Glucono-1,5-lactone 6-phosphate + NADPH + H+ (R02736, EC 1.1.1.363, 1.1.1.49). Catalysed by glucose-6-phosphate 1-dehydrogenase: zwf (SAZ172_1519). Alternatively: beta-D-Glucose 6-phosphate + NAD+ <=> D-Glucono-1,5-lactone 6-phosphate + NADH + H+ (R10907, EC 1.1.1.363). Catalysed by glucose-6-phosphate 1-dehydrogenase: zwf.
2. D-Glucono-1,5-lactone 6-phosphate => 6-Phospho-D-gluconate. D-Glucono-1,5-lactone 6-phosphate + H2O <=> 6-Phospho-D-gluconate (R02035, EC 3.1.1.31). Catalysed by 6-phosphogluconolactonase: SAZ172_1935.
3. 6-Phospho-D-gluconate => D-Ribulose 5-phosphate. 6-Phospho-D-gluconate + NADP+ <=> D-Ribulose 5-phosphate + CO2 + NADPH + H+ (R01528, EC 1.1.1.44). Catalysed by 6-phosphogluconate dehydrogenase: gnd (SAZ172_1525). Alternatively: 6-Phospho-D-gluconate + NAD+ <=> D-Ribulose 5-phosphate + CO2 + NADH + H+ (R10221, EC 1.1.1.343). Catalysed by 6-phosphogluconate dehydrogenase: gnd.
4. D-Ribulose 5-phosphate <=> D-Xylulose 5-phosphate (R01529, EC 5.1.3.1). Catalysed by ribulose-phosphate 3-epimerase: SAZ172_1226.
5. From the product of step 3: D-Ribulose 5-phosphate <=> D-Ribose 5-phosphate. D-Ribose 5-phosphate <=> D-Ribulose 5-phosphate (R01056, EC 5.3.1.6). Catalysed by ribose 5-phosphate isomerase A: SAZ172_2438.
6. D-Ribose 5-phosphate + D-Xylulose 5-phosphate <=> Sedoheptulose 7-phosphate + D-Glyceraldehyde 3-phosphate. Sedoheptulose 7-phosphate + D-Glyceraldehyde 3-phosphate <=> D-Ribose 5-phosphate + D-Xylulose 5-phosphate (R01641, EC 2.2.1.1). Catalysed by transketolase: SAZ172_1355.
7. Sedoheptulose 7-phosphate + D-Glyceraldehyde 3-phosphate <=> D-Erythrose 4-phosphate + D-Fructose 6-phosphate (R08575, EC 2.2.1.2). Catalysed by transaldolase: SAZ172_1794.
8. D-Erythrose 4-phosphate + D-Xylulose 5-phosphate <=> D-Fructose 6-phosphate + D-Glyceraldehyde 3-phosphate. D-Fructose 6-phosphate + D-Glyceraldehyde 3-phosphate <=> D-Erythrose 4-phosphate + D-Xylulose 5-phosphate (R01067, EC 2.2.1.1). Catalysed by transketolase: SAZ172_1355.
9. D-Fructose 6-phosphate <=> alpha-D-Glucose 6-phosphate. alpha-D-Glucose 6-phosphate <=> D-Fructose 6-phosphate (R13199, EC 5.3.1.9). Catalysed by glucose-6-phosphate isomerase: SAZ172_0903.
10. alpha-D-Glucose 6-phosphate <=> beta-D-Glucose 6-phosphate (R02739, EC 5.3.1.9). Catalysed by glucose-6-phosphate isomerase: SAZ172_0903.

Glycolysis (Embden-Meyerhof pathway), glucose => pyruvate (module M00001, complete in this genome):
1. alpha-D-Glucose => alpha-D-Glucose 6-phosphate. ATP + alpha-D-Glucose <=> ADP + alpha-D-Glucose 6-phosphate (R01786, EC 2.7.1.2). Catalysed by glucokinase: glkA (SAZ172_1561).
2. alpha-D-Glucose 6-phosphate <=> D-Fructose 6-phosphate. Reaction R13199 (SAZ172_0903), as in step 9 of module M00004.
3. D-Fructose 6-phosphate => D-Fructose 1,6-bisphosphate. ATP + D-Fructose 6-phosphate <=> ADP + D-Fructose 1,6-bisphosphate (R00756, EC 2.7.1.11). Catalysed by 6-phosphofructokinase 1: pfkA (SAZ172_1711).
4. D-Fructose 1,6-bisphosphate <=> Glycerone phosphate + D-Glyceraldehyde 3-phosphate (R01068, EC 4.1.2.13). Catalysed by fructose-bisphosphate aldolase, class I: fda (SAZ172_2724); fructose-bisphosphate aldolase, class II: SAZ172_2229.
5. Glycerone phosphate <=> D-Glyceraldehyde 3-phosphate. D-Glyceraldehyde 3-phosphate <=> Glycerone phosphate (R01015, EC 5.3.1.1). Catalysed by triosephosphate isomerase (TIM): tpiA (SAZ172_0785).
6. D-Glyceraldehyde 3-phosphate <=> 3-Phospho-D-glyceroyl phosphate. D-Glyceraldehyde 3-phosphate + Orthophosphate + NAD+ <=> 3-Phospho-D-glyceroyl phosphate + NADH + H+ (R01061, EC 1.2.1.12, 1.2.1.59). Catalysed by glyceraldehyde 3-phosphate dehydrogenase (phosphorylating): gap1 (SAZ172_0783); glyceraldehyde-3-phosphate dehydrogenase (NAD(P)+) (phosphorylating): gap2 (SAZ172_1698). Alternatively: D-Glyceraldehyde 3-phosphate + Orthophosphate + NADP+ <=> 3-Phospho-D-glyceroyl phosphate + NADPH + H+ (R01063, EC 1.2.1.59). Catalysed by glyceraldehyde-3-phosphate dehydrogenase (NAD(P)+) (phosphorylating): gap2.
7. 3-Phospho-D-glyceroyl phosphate <=> 3-Phospho-D-glycerate. ATP + 3-Phospho-D-glycerate <=> ADP + 3-Phospho-D-glyceroyl phosphate (R01512, EC 2.7.2.3). Catalysed by phosphoglycerate kinase: pgk (SAZ172_0784).
8. 3-Phospho-D-glycerate <=> 2-Phospho-D-glycerate. 2-Phospho-D-glycerate <=> 3-Phospho-D-glycerate (R01518, EC 5.4.2.11, 5.4.2.12). Catalysed by 2,3-bisphosphoglycerate-dependent phosphoglycerate mutase: SAZ172_0378, SAZ172_2520; 2,3-bisphosphoglycerate-independent phosphoglycerate mutase: pgm (SAZ172_0786).
9. 2-Phospho-D-glycerate <=> Phosphoenolpyruvate. 2-Phospho-D-glycerate <=> Phosphoenolpyruvate + H2O (R00658, EC 4.2.1.11). Catalysed by enolase 1/2/3: eno (SAZ172_0787).
10. Phosphoenolpyruvate => Pyruvate. ATP + Pyruvate <=> ADP + Phosphoenolpyruvate (R00200, EC 2.7.1.40). Catalysed by pyruvate kinase: pyk (SAZ172_1710).

Citrate cycle (TCA cycle, Krebs cycle) (module M00009, complete in this genome):
1. Acetyl-CoA + Oxaloacetate <=> Citrate. Citrate + CoA <=> Acetyl-CoA + H2O + Oxaloacetate (R00351, EC 2.3.3.1, 2.3.3.5). Catalysed by citrate synthase: citZ (SAZ172_1706).
2. Citrate => Isocitrate. Citrate <=> cis-Aconitate + H2O (R01325, EC 4.2.1.3). Catalysed by aconitate hydratase: citB (SAZ172_1362). Then: Isocitrate <=> cis-Aconitate + H2O (R01900, EC 4.2.1.3). Catalysed by aconitate hydratase: citB. Alternatively: Citrate <=> Isocitrate (R01324, EC 4.2.1.3). Catalysed by aconitate hydratase: citB.
3. Isocitrate => 2-Oxoglutarate. Isocitrate + NADP+ <=> Oxalosuccinate + NADPH + H+ (R01899, EC 1.1.1.42). Catalysed by isocitrate dehydrogenase: citC (SAZ172_1705). Then: Oxalosuccinate <=> 2-Oxoglutarate + CO2 (R00268, EC 1.1.1.42). Catalysed by isocitrate dehydrogenase: citC. Alternatively: Isocitrate + NADP+ <=> 2-Oxoglutarate + CO2 + NADPH + H+ (R00267, EC 1.1.1.42). Catalysed by isocitrate dehydrogenase: citC.
4. 2-Oxoglutarate + Enzyme N6-(lipoyl)lysine => [Dihydrolipoyllysine-residue succinyltransferase] S-succinyldihydrolipoyllysine. 2-Oxoglutarate + Thiamin diphosphate <=> 3-Carboxy-1-hydroxypropyl-ThPP + CO2 (R00621, EC 1.2.4.2). Catalysed by 2-oxoglutarate dehydrogenase E1 component: odhA (SAZ172_1425). Then: 3-Carboxy-1-hydroxypropyl-ThPP + Enzyme N6-(lipoyl)lysine <=> [Dihydrolipoyllysine-residue succinyltransferase] S-succinyldihydrolipoyllysine + Thiamin diphosphate (R03316, EC 1.2.4.2). Catalysed by 2-oxoglutarate dehydrogenase E1 component: odhA. Alternatively: 2-Oxoglutarate + Enzyme N6-(lipoyl)lysine <=> [Dihydrolipoyllysine-residue succinyltransferase] S-succinyldihydrolipoyllysine + CO2 (R01700, EC 1.2.4.2). Catalysed by 2-oxoglutarate dehydrogenase E1 component: odhA.
5. [Dihydrolipoyllysine-residue succinyltransferase] S-succinyldihydrolipoyllysine => Succinyl-CoA + Enzyme N6-(dihydrolipoyl)lysine. Succinyl-CoA + Enzyme N6-(dihydrolipoyl)lysine <=> CoA + [Dihydrolipoyllysine-residue succinyltransferase] S-succinyldihydrolipoyllysine (R02570, EC 2.3.1.61). Catalysed by 2-oxoglutarate dehydrogenase E2 component (dihydrolipoamide succinyltransferase): odhB (SAZ172_1424).
6. Enzyme N6-(dihydrolipoyl)lysine => Enzyme N6-(lipoyl)lysine. Enzyme N6-(dihydrolipoyl)lysine + NAD+ <=> Enzyme N6-(lipoyl)lysine + NADH + H+ (R07618, EC 1.8.1.4). Catalysed by dihydrolipoyl dehydrogenase: pdhD (SAZ172_1035), bfmBC (SAZ172_1533).
  Alternative to steps 4-5: 2-Oxoglutarate <=> Succinyl-CoA. 2 Reduced ferredoxin + Succinyl-CoA + CO2 + 2 H+ <=> 2 Oxidized ferredoxin + 2-Oxoglutarate + CoA (R01197, EC 1.2.7.11, 1.2.7.3). Catalysed by 2-oxoglutarate/2-oxoacid ferredoxin oxidoreductase subunit alpha: SAZ172_1293; 2-oxoglutarate/2-oxoacid ferredoxin oxidoreductase subunit beta: SAZ172_1294.
7. Succinyl-CoA <=> Succinate. ATP + Succinate + CoA <=> ADP + Orthophosphate + Succinyl-CoA (R00405, EC 6.2.1.5). Catalysed by succinyl-CoA synthetase alpha subunit: SAZ172_1250; succinyl-CoA synthetase beta subunit: SAZ172_1249.
8. Succinate <=> Fumarate. Quinone + Succinate <=> Hydroquinone + Fumarate (R02164, EC 1.3.5.1). Catalysed by succinate dehydrogenase flavoprotein subunit: sdhA (SAZ172_1147); succinate dehydrogenase iron-sulfur subunit: sdhB (SAZ172_1148); succinate dehydrogenase cytochrome b subunit: sdhC (SAZ172_1146).
9. Fumarate <=> (S)-Malate. (S)-Malate <=> Fumarate + H2O (R01082, EC 4.2.1.2). Catalysed by fumarate hydratase, class II: citG (SAZ172_1862).
10. (S)-Malate => Oxaloacetate. (S)-Malate + Quinone <=> Oxaloacetate + Hydroquinone (R00361, EC 1.1.5.4). Catalysed by malate dehydrogenase (quinone): mqo1 (SAZ172_2469), mqo2 (SAZ172_2725).

Formaldehyde assimilation, ribulose monophosphate pathway (module M00345, complete in this genome):
1. D-Ribulose 5-phosphate + Formaldehyde <=> D-arabino-Hex-3-ulose 6-phosphate (R05338, EC 4.1.2.43). Catalysed by 3-hexulose-6-phosphate synthase: SAZ172_0572.
2. D-arabino-Hex-3-ulose 6-phosphate <=> D-Fructose 6-phosphate (R05339, EC 5.3.1.27). Catalysed by 6-phospho-3-hexuloisomerase: SAZ172_0573.
3. D-Fructose 6-phosphate => D-Fructose 1,6-bisphosphate. Reaction R00756 (pfkA), as in step 3 of module M00001.
4. D-Fructose 1,6-bisphosphate <=> D-Glyceraldehyde 3-phosphate. Reaction R01068 (fda, SAZ172_2229), as in step 4 of module M00001.

Glycine cleavage system (module M00621, complete in this genome):
1. Glycine + Lipoylprotein <=> [Protein]-S8-aminomethyldihydrolipoyllysine + CO2 (R03425, EC 1.4.4.2). Catalysed by glycine cleavage system P protein (glycine dehydrogenase) subunit 1: SAZ172_1550; glycine cleavage system P protein (glycine dehydrogenase) subunit 2: SAZ172_1549.
2. [Protein]-S8-aminomethyldihydrolipoyllysine + Tetrahydrofolate <=> Dihydrolipoylprotein + 5,10-Methylenetetrahydrofolate + Ammonia (R04125, EC 2.1.2.10). Catalysed by glycine cleavage system T protein (aminomethyltransferase): gcvT (SAZ172_1551).
3. Dihydrolipoylprotein => Lipoylprotein. Dihydrolipoylprotein + NAD+ <=> Lipoylprotein + NADH + H+ (R03815, EC 1.8.1.4). Catalysed by dihydrolipoyl dehydrogenase: pdhD, bfmBC.
4. From the substrate of step 2: Glycine + Tetrahydrofolate => Ammonia + 5,10-Methylenetetrahydrofolate. Glycine + Tetrahydrofolate + NAD+ <=> 5,10-Methylenetetrahydrofolate + Ammonia + CO2 + NADH + H+ (R01221, EC 1.4.1.27). Catalysed by glycine cleavage system P protein (glycine dehydrogenase) subunit 1: SAZ172_1550; glycine cleavage system P protein (glycine dehydrogenase) subunit 2: SAZ172_1549; dihydrolipoyl dehydrogenase: pdhD, bfmBC; glycine cleavage system T protein (aminomethyltransferase): gcvT; glycine cleavage system H protein: gcvH (SAZ172_0821).

Cysteine biosynthesis, serine => cysteine (module M00021, complete in this genome):
1. L-Serine => O-Acetyl-L-serine. L-Serine + Acetyl-CoA <=> O-Acetyl-L-serine + CoA (R00586, EC 2.3.1.30). Catalysed by serine O-acetyltransferase: SAZ172_0531.
2. O-Acetyl-L-serine + Hydrogen sulfide => L-Cysteine. O-Acetyl-L-serine + Hydrogen sulfide <=> L-Cysteine + Acetate (R00897, EC 2.5.1.47). Catalysed by cysteine synthase: SAZ172_0515.

Phosphate acetyltransferase-acetate kinase pathway, acetyl-CoA => acetate (module M00579, complete in this genome):
1. Acetyl-CoA <=> Acetyl phosphate. Acetyl-CoA + Orthophosphate <=> CoA + Acetyl phosphate (R00230, EC 2.3.1.8). Catalysed by phosphate acetyltransferase: pta (SAZ172_0590).
2. Acetyl phosphate <=> Acetate. ATP + Acetate <=> ADP + Acetyl phosphate (R00315, EC 2.7.2.1). Catalysed by acetate kinase: ackA (SAZ172_1724).

Further reactions:
  Acetyl-CoA => Malonyl-CoA. ATP + Acetyl-CoA + HCO3- <=> ADP + Orthophosphate + Malonyl-CoA (R00742, EC 6.4.1.2). Catalysed by acetyl-CoA carboxylase, biotin carboxylase subunit: accC (SAZ172_1541), SAZ172_1619; acetyl-CoA carboxylase carboxyl transferase subunit alpha: accA (SAZ172_1713); acetyl-CoA carboxylase carboxyl transferase subunit beta: accD (SAZ172_1714); acetyl-CoA carboxylase biotin carboxyl carrier protein: accB (SAZ172_1542), SAZ172_1620.
  (S)-3-Hydroxybutanoyl-CoA <=> Acetoacetyl-CoA. (S)-3-Hydroxybutanoyl-CoA + NAD+ <=> Acetoacetyl-CoA + NADH + H+ (R01975, EC 1.1.1.35). Catalysed by 3-hydroxyacyl-CoA dehydrogenase: fadB (SAZ172_0232).
  Acetoacetyl-CoA <=> Acetyl-CoA. 2 Acetyl-CoA <=> CoA + Acetoacetyl-CoA (R00238, EC 2.3.1.9). Catalysed by acetyl-CoA C-acetyltransferase: thl (SAZ172_0356), SAZ172_0578.
  Acetyl-CoA <=> Pyruvate. 2 Reduced ferredoxin + Acetyl-CoA + CO2 + 2 H+ <=> 2 Oxidized ferredoxin + Pyruvate + CoA (R01196, EC 1.2.7.11). Catalysed by 2-oxoglutarate/2-oxoacid ferredoxin oxidoreductase subunit alpha: SAZ172_1293; 2-oxoglutarate/2-oxoacid ferredoxin oxidoreductase subunit beta: SAZ172_1294.
  D-Erythrose 4-phosphate + Glycerone phosphate => Sedoheptulose 1,7-bisphosphate. Sedoheptulose 1,7-bisphosphate <=> Glycerone phosphate + D-Erythrose 4-phosphate (R01829, EC 4.1.2.13). Catalysed by fructose-bisphosphate aldolase, class I: fda; fructose-bisphosphate aldolase, class II: SAZ172_2229.
  Pyruvate => Oxaloacetate. ATP + Pyruvate + HCO3- <=> ADP + Orthophosphate + Oxaloacetate (R00344, EC 6.4.1.1). Catalysed by pyruvate carboxylase: SAZ172_1053.
  Hydrogen peroxide => Oxygen. 2 Hydrogen peroxide <=> Oxygen + 2 H2O (R00009, EC 1.11.1.6). Catalysed by catalase: katA (SAZ172_1347).
  Glycine => L-Serine. 5,10-Methylenetetrahydrofolate + Glycine + H2O <=> Tetrahydrofolate + L-Serine (R00945, EC 2.1.2.1). Catalysed by glycine hydroxymethyltransferase: glyA (SAZ172_2217).
  (S)-Malate <=> Pyruvate. (S)-Malate + NAD+ <=> Pyruvate + CO2 + NADH + H+ (R00214, EC 1.1.1.38). Catalysed by malate dehydrogenase (oxaloacetate-decarboxylating): SAZ172_1715.
  Acetate => Acetyl-CoA. ATP + Acetate + CoA <=> AMP + Diphosphate + Acetyl-CoA (R00235, EC 6.2.1.1). Catalysed by acetyl-CoA synthetase: acsA (SAZ172_1746), SAZ172_2726.
  Formate + Tetrahydrofolate => 10-Formyltetrahydrofolate. Tetrahydrofolate + Formate + ATP <=> ADP + Orthophosphate + 10-Formyltetrahydrofolate (R00943, EC 6.3.4.3). Catalysed by formate--tetrahydrofolate ligase: fhs (SAZ172_1745).
  10-Formyltetrahydrofolate => 5,10-Methenyltetrahydrofolate. 5,10-Methenyltetrahydrofolate + H2O <=> 10-Formyltetrahydrofolate + H+ (R01655, EC 3.5.4.9). Catalysed by methylenetetrahydrofolate dehydrogenase (NADP+) / methenyltetrahydrofolate cyclohydrolase: folD (SAZ172_1003).
  5,10-Methenyltetrahydrofolate => 5,10-Methylenetetrahydrofolate. 5,10-Methylenetetrahydrofolate + NADP+ <=> 5,10-Methenyltetrahydrofolate + NADPH (R01220, EC 1.5.1.5). Catalysed by methylenetetrahydrofolate dehydrogenase (NADP+) / methenyltetrahydrofolate cyclohydrolase: folD.
  Oxaloacetate => Phosphoenolpyruvate. ATP + Oxaloacetate <=> ADP + Phosphoenolpyruvate + CO2 (R00341, EC 4.1.1.49). Catalysed by phosphoenolpyruvate carboxykinase (ATP): pckA (SAZ172_1802).
  3-Phospho-D-glycerate => 3-Phosphonooxypyruvate. 3-Phospho-D-glycerate + NAD+ <=> 3-Phosphonooxypyruvate + NADH + H+ (R01513, EC 1.1.1.95). Catalysed by D-3-phosphoglycerate dehydrogenase / 2-oxoglutarate reductase: SAZ172_1737.
  D-Ribose 5-phosphate <=> 5-Phospho-alpha-D-ribose 1-diphosphate. ATP + D-Ribose 5-phosphate <=> AMP + 5-Phospho-alpha-D-ribose 1-diphosphate (R01049, EC 2.7.6.1). Catalysed by ribose-phosphate pyrophosphokinase: prs (SAZ172_0502).
  (Z)-But-2-ene-1,2,3-tricarboxylate <=> (2S,3R)-3-Hydroxybutane-1,2,3-tricarboxylate. (2S,3R)-3-Hydroxybutane-1,2,3-tricarboxylate <=> (Z)-But-2-ene-1,2,3-tricarboxylate + H2O (R04425, EC 4.2.1.99). Catalysed by aconitate hydratase A / 2-methylisocitrate dehydratase: citB.
  Pyruvate => Acetyl-CoA. Pyruvate + CoA + NAD+ <=> Acetyl-CoA + CO2 + NADH + H+ (R00209, EC 1.2.1.104). Catalysed by pyruvate dehydrogenase E1 component subunit alpha: pdhA (SAZ172_1032); pyruvate dehydrogenase E1 component subunit beta: pdhB (SAZ172_1033); dihydrolipoyl dehydrogenase: pdhD, bfmBC; pyruvate dehydrogenase E2 component (dihydrolipoyllysine-residue acetyltransferase): pdhC (SAZ172_1034).
  2-Oxoglutarate => Succinyl-CoA. 2-Oxoglutarate + CoA + NAD+ <=> Succinyl-CoA + CO2 + NADH + H+ (R08549, EC 1.2.1.105). Catalysed by 2-oxoglutarate dehydrogenase E1 component: odhA; dihydrolipoyl dehydrogenase: pdhD, bfmBC; 2-oxoglutarate dehydrogenase E2 component (dihydrolipoamide succinyltransferase): odhB.
  alpha-D-Glucose 6-phosphate <=> beta-D-Fructose 6-phosphate (R02740, EC 5.3.1.9). Catalysed by glucose-6-phosphate isomerase: SAZ172_0903.
  L-Serine => Ammonia + Pyruvate. L-Serine <=> Pyruvate + Ammonia (R00220, EC 4.3.1.17, 4.3.1.19). Catalysed by L-serine dehydratase: SAZ172_2628, SAZ172_2629; threonine dehydratase: tdcB (SAZ172_1450), ilvA (SAZ172_2166).
  Ammonia => Carbamoyl phosphate. ATP + Ammonia + HCO3- <=> ADP + Carbamoyl phosphate + H2O (R00150, EC 2.7.2.2). Catalysed by carbamate kinase: SAZ172_1170, arcC (SAZ172_2751).
  Formate => CO2. Formate + NAD+ <=> H+ + CO2 + NADH (R00519, EC 1.17.1.9). Catalysed by formate dehydrogenase: SAZ172_0186; formate dehydrogenase major subunit: SAZ172_2409.
  D-Gluconic acid => 6-Phospho-D-gluconate. ATP + D-Gluconic acid <=> ADP + 6-Phospho-D-gluconate (R01737, EC 2.7.1.12). Catalysed by gluconokinase: gntK (SAZ172_2602).

Modules complete in this genome:
  Cysteine biosynthesis, serine => cysteine (M00021)
  Formaldehyde assimilation, ribulose monophosphate pathway (M00345)
  Citrate cycle, first carbon oxidation, oxaloacetate => 2-oxoglutarate (M00010)
  Citrate cycle, second carbon oxidation, 2-oxoglutarate => oxaloacetate (M00011)
  Glycolysis, core module involving three-carbon compounds (M00002)
  Pentose phosphate pathway (Pentose phosphate cycle) (M00004)
  PRPP biosynthesis, ribose-5P => PRPP (M00005)
  Pentose phosphate pathway, oxidative phase, glucose-6P => ribulose-5P (M00006)
  Glycolysis (Embden-Meyerhof pathway), glucose => pyruvate (M00001)
  Pentose phosphate pathway, non-oxidative phase, fructose-6P => ribose-5P (M00007)
  Citrate cycle (TCA cycle, Krebs cycle) (M00009)
  Glycine cleavage system (M00621)
  Phosphate acetyltransferase-acetate kinase pathway, acetyl-CoA => acetate (M00579)
  Pentose phosphate pathway, archaea, fructose-6P => ribose-5P (M00580)
  Pyruvate oxidation, pyruvate => acetyl-CoA (M00307)
